One subsystem of sbicolor_plastidial_model_noOrganellar (samseaver/omic_amn_mm), a genome-scale metabolic model of an organism or community that the file does not name: 4 reactions and 9 genes.
The model file names no subsystems; reactions are grouped by the subsystem or pathway that their identifiers have in BiGG, VMH, KEGG or MetaCyc, so a group may be only a fragment of its pathway.

reaction | equation | compartment | EC | gene rule | PMID
ATP:D-ribulose-5-phosphate 1-phosphotransferase | ATP + D-Ribulose5-phosphate => ADP + H+ + D-Ribulose 1,5-bisphosphate | d0 | 2.7.1.19 | Sobic.004G272100 or Sobic.006G200800 | -
D-Ribulose 1,5-bisphosphate carboxy-lyase (dimerizing) | CO2 + D-Ribulose 1,5-bisphosphate + H2O => 2 3-Phosphoglycerate + 2 H+ | d0 | 4.1.1.39 | Sobic.005G042000 | -
Sedoheptulose 1,7-bisphosphate D-glyceraldehyde-3-phosphate-lyase | Sedoheptulose 1,7-bisphosphate <=> Glycerone-phosphate + D-Erythrose4-phosphate | d0 | 4.1.2.-, 4.1.2.13 | Sobic.003G096000 or Sobic.008G053200 or Sobic.005G056400 or Sobic.003G393900 or Sobic.004G146000 | -
Sedoheptulose 1,7-bisphosphate 1-phosphohydrolase | H2O + Sedoheptulose 1,7-bisphosphate <=> Phosphate + Sedoheptulose7-phosphate | d0 | 3.1.3.11, 3.1.3.37 | Sobic.003G359100 | -

Subsystem: Carbon fixation in photosynthetic organisms